KBase model GCF_000217675.1: Fructose and mannose metabolism
Organism: Vibrio anguillarum 775
4 reactions and 4 genes.
The model file names no subsystems; reactions are grouped by the subsystem or pathway that their identifiers have in BiGG, VMH, KEGG or MetaCyc, so a group may be only a fragment of its pathway.

1. ATP:D-fructose-1-phosphate 6-phosphotransferase (rxn01492_c0), EC 2.7.1.56
   ATP + D-fructose-1-phosphate <-> ADP + H+ + D-fructose-1,6-bisphosphate  (cytosol)
   Genes: VAA_RS17710
   KEGG R02071

2. D-sorbitol-6-phosphate:NAD 2-oxidoreductase (rxn03886_c0), EC 1.1.1.140
   NAD + Sorbitol 6-phosphate <-> NADH + H+ + D-fructose-6-phosphate  (cytosol)
   Genes: VAA_RS17830
   KEGG R07133

3. D-Fructose 1-phosphate D-glyceraldehyde-3-phosphate-lyase (rxn01870_c0), EC 4.1.2.13
   D-fructose-1-phosphate <-> Glycerone-phosphate + D-Glyceraldehyde  (cytosol)
   Genes: VAA_RS13070
   KEGG R02568

4. D-Mannose 6-phosphate 1,6-phosphomutase (rxn01329_c0), EC 5.4.2.8
   D-mannose-6-phosphate <-> D-Mannose1-phosphate  (cytosol)
   Genes: VAA_RS15740
   KEGG R01818

Genes: VAA_RS17710, VAA_RS17830, VAA_RS13070, VAA_RS15740